One subsystem of B_adolescentis (behzadk/ParaGEM), a genome-scale metabolic model of an organism or community that the file does not name: 8 reactions and 8 genes.
The model file names no subsystems; reactions are grouped by the subsystem or pathway that their identifiers have in BiGG, VMH, KEGG or MetaCyc, so a group may be only a fragment of its pathway.

reaction | equation | compartment | EC | gene rule | PMID
Glucose 6-phosphate dehydrogenase | D-Glucose 6-phosphate + NADP+ <=> 6-phospho-D-glucono-1,5-lactone + H+ + NADPH | cytosol | 1.1.1.49 | BAF39412_1 | -
6-phosphogluconolactonase | 6-phospho-D-glucono-1,5-lactone + H2O => 6-Phospho-D-gluconate + H+ | cytosol | 3.1.1.31 | BAF39410_1 | -
Phosphogluconate dehydrogenase | 6-Phospho-D-gluconate + NADP+ => CO2 + NADPH + D-Ribulose 5-phosphate | cytosol | 1.1.1.44 | BAF38978_1 or BAF39409_1 | -
Ribulose 5-phosphate 3-epimerase | D-Ribulose 5-phosphate <=> D-Xylulose 5-phosphate | cytosol | 5.1.3.1 | BAF39574_1 | -
Transketolase | Alpha-D-Ribose 5-phosphate + D-Xylulose 5-phosphate <=> Glyceraldehyde 3-phosphate + Sedoheptulose 7-phosphate | cytosol | 2.2.1.1 | BAF39610_1 | -
Transaldolase | Glyceraldehyde 3-phosphate + Sedoheptulose 7-phosphate <=> D-Erythrose 4-phosphate + D-Fructose 6-phosphate | cytosol | 2.2.1.2 | BAF39611_1 | -
Transketolase | D-Erythrose 4-phosphate + D-Xylulose 5-phosphate <=> D-Fructose 6-phosphate + Glyceraldehyde 3-phosphate | cytosol | 2.2.1.1 | BAF39610_1 | -
Ribose-5-phosphate isomerase | Alpha-D-Ribose 5-phosphate <=> D-Ribulose 5-phosphate | cytosol | 5.3.1.6 | BAF39142_1 | -

Subsystem: Pentose phosphate pathway